Phosphatidylcholine Biosynthesis PC(22:0/22:1(13Z)) (SMP0080821, PW081837)

Organism: Bos taurus
Category: Metabolite Pathway / Metabolic
Propagated by homology from SMP0014816

Steps
1. PS(22:0/22:1(13Z)) => PE(22:0/22:1(13Z)) + Carbon dioxide; catalysed by Phosphatidylserine decarboxylase proenzyme, mitochondrial (PISD)
2. Transport: PE(22:0/22:1(13Z)) [Endoplasmic Reticulum Membrane] => PE(22:0/22:1(13Z)) [Mitochondrial membrane]
3. Transport: PE(22:0/22:1(13Z)) [Mitochondrial Inner Membrane] => PE(22:0/22:1(13Z)) [Mitochondrial membrane]
4. PE(22:0/22:1(13Z)) + S-Adenosylmethionine => S-Adenosylhomocysteine + PE-NMe(22:0/22:1(13Z)); catalysed by Phosphatidylethanolamine N-methyltransferase (PEMT)
5. PE-NMe(22:0/22:1(13Z)) + S-Adenosylmethionine => PE-NMe2(22:0/22:1(13Z)) + S-Adenosylhomocysteine; catalysed by Phosphatidylethanolamine N-methyltransferase (PEMT); EC 2.1.1.71
6. PE-NMe2(22:0/22:1(13Z)) + S-Adenosylmethionine => S-Adenosylhomocysteine + PC(22:0/22:1(13Z)); catalysed by Phosphatidylethanolamine N-methyltransferase (PEMT); EC 2.1.1.71
7. Transport: PC(22:0/22:1(13Z)) [Endoplasmic Reticulum Membrane] => PC(22:0/22:1(13Z)) [Mitochondrial membrane]
8. Ethanolamine + Adenosine triphosphate => Adenosine diphosphate + Hydrogen Ion + O-Phosphoethanolamine; catalysed by Choline kinase alpha (CHKA); EC 2.7.1.82
9. Cytidine triphosphate + O-Phosphoethanolamine => CDP-Ethanolamine + Pyrophosphate; catalysed by Ethanolamine-phosphate cytidylyltransferase (PCYT2); EC 2.7.7.14
10. CDP-Ethanolamine + DG(22:0/22:1(13Z)/0:0) => Cytidine monophosphate + PE(22:0/22:1(13Z)); catalysed by Ethanolaminephosphotransferase 1 (SELENOI)
11. Choline + Adenosine triphosphate => Adenosine diphosphate + Phosphorylcholine; catalysed by Choline kinase alpha (CHKA)
12. Cytidine triphosphate + Phosphorylcholine => CDP-Choline + Pyrophosphate; catalysed by Ethanolamine-phosphate cytidylyltransferase (PCYT2); EC 2.7.7.15
13. DG(22:0/22:1(13Z)/0:0) + CDP-Choline => Cytidine monophosphate + PC(22:0/22:1(13Z)) + Hydrogen Ion; catalysed by Ethanolaminephosphotransferase 1 (SELENOI)

Proteins
Phosphatidylethanolamine N-methyltransferase (PEMT, Q7YRH6); Phosphatidylserine decarboxylase proenzyme, mitochondrial (PISD, Q58DH2); Ethanolamine-phosphate cytidylyltransferase (PCYT2, Q5EA75); Choline kinase alpha (CHKA, F1MI39); Ethanolaminephosphotransferase 1 (SELENOI, Q17QM4)

Metabolites
Adenosine diphosphate; Adenosine triphosphate; CDP-Choline; CDP-Ethanolamine; Carbon dioxide; Choline; Cytidine monophosphate; Cytidine triphosphate; DG(22:0/22:1(13Z)/0:0); Ethanolamine; Hydrogen Ion; O-Phosphoethanolamine; PC(22:0/22:1(13Z)); PE(22:0/22:1(13Z)); PE-NMe(22:0/22:1(13Z)); PE-NMe2(22:0/22:1(13Z)); PS(22:0/22:1(13Z)); Phosphorylcholine; Pyrophosphate; S-Adenosylhomocysteine; S-Adenosylmethionine

Summary
Phosphatidylcholines (PC) are a class of phospholipids that incorporate a phosphocholine headgroup into a diacylglycerol backbone. They are the most abundant phospholipid in eukaryotic cell membranes and has both structural and signalling roles. In eukaryotes, there exist two phosphatidylcholine biosynthesis pathways: the Kennedy pathway and the methylation pathway. The Kennedy pathway begins with the direct phosphorylation of free choline into phosphocholine followed by conversion into CDP-choline and subsequently phosphatidylcholine. It is the major synthesis route in animals. The methylation pathway involves the 3 successive methylations of phosphatidylethanolamine to form phosphatidylcholine. The first reaction of the Kennedy pathway involves the cytosol-localized enzyme choline/ethanolamine kinase catalyzing the conversion of choline into phosphocholine. Second, choline-phosphate cytidylyltransferase, localized to the endoplasmic reticulum membrane, catalyzes the conversion of phosphocholine to CDP-choline. Last, choline/ethanolaminephosphotransferase catalyzes phosphatidylcholine biosynthesis from CDP-choline. It requires either magnesium or manganese ions as cofactors. A parallel Kennedy pathway forms phosphatidylethanolamine from ethanolamine - the only difference being a different enzyme, ethanolamine-phosphate cytidylyltransferase, catalyzing the second step. Phosphatidylethanolamine is also synthesized from phosphatidylserine in the mitochondrial membrane by phosphatidylserine decarboxylase. Phosphatidylethanolamine funnels into the methylation pathway in which phosphatidylethanolamine N-methyltransferase (PEMT) then catalyzes three sequential N-methylation steps to convert phosphatidylethanolamine to phosphatidylcholine. PEMT uses S-adenosyl-L-methionine as a methyl donor.

References
PMID 16305752, PMID 19393038, PMID 6859873